Pyrimidine catabolism in an organism or community that the file does not name
Subsystem of SRR9275315.asm1 (Gibbons-Lab/2021_microbiome_course_data), a genome-scale metabolic model of an organism or community that the file does not name. It holds 3 reactions and 3 genes.
The model file names no subsystems; reactions are grouped by the subsystem or pathway that their identifiers have in BiGG, VMH, KEGG or MetaCyc, so a group may be only a fragment of its pathway.

1. Dihydropyrimidinase (dihydrothymine) (DHPM2), EC 3.5.2.2
   5,6-Dihydrothymine + H2O → 3-Ureidoisobutyrate + H+  (cytosol)
   Genes: k141_97_111

2. Dihydrouracil dehydrogenase (NADP) (DURAD), EC 1.3.1.2
   5,6-dihydrouracil + NADP+ ⇌ H+ + NADPH + Uracil  (cytosol)
   Genes: k141_79_19 or (k141_321_42 and k141_79_19)

3. Dihydrothymin dehydrogenase (NADP) (DURAD2), EC 1.3.1.2
   5,6-Dihydrothymine + NADP+ ⇌ H+ + NADPH + Thymine  (cytosol)
   Genes: k141_79_19 or (k141_321_42 and k141_79_19)

Genes: k141_97_111, k141_79_19, k141_321_42